Pathway: 2-Oxocarboxylic acid metabolism - Cellulomonas sp. ATA003
KEGG pathway cela01210
Organism: Cellulomonas sp. ATA003 (Prokaryotes > Bacteria > Actinomycetota > Cellulomonas)
Projected from a reference pathway through KEGG orthologs, so not all of it need apply to this organism.
Only part of this genome's gene assignments is listed here.
Class: Pathway map

2-Oxocarboxylic acids, also called 2-oxo acids and alpha-keto acids, are the most elementary set of metabolites that includes pyruvate (2-oxopropanoate), 2-oxobutanoate, oxaloacetate (2-oxosuccinate) and 2-oxoglutarate. This diagram illustrates the architecture of chain extension and modification reaction modules for 2-oxocarboxylic acids. The chain extension module RM001 is a tricarboxylic pathway where acetyl-CoA derived carbon is used to extend the chain length by one. The chain modification modules RM002 (including RM032) and RM033, together with a reductive amination step (RC00006 or RC00036), generate basic and branched-chain amino acids, respectively. The modification module RM030 is used in the biosynthesis of glucosinolates, a class of plant secondary metabolites, for conversion to oxime followed by addition of thio-glucose moiety. Furthermore, the chain extension from 2-oxoadipate to 2-oxosuberate is followed by coenzyme B biosynthesis in methonogenic archaea.

Valine/isoleucine biosynthesis, pyruvate => valine / 2-oxobutanoate => isoleucine (module M00019, partly present):
1. Pyruvate => (S)-2-Acetolactate. (S)-2-Acetolactate + CO2 <=> 2 Pyruvate (R00226, EC 2.2.1.6). Catalysed by acetolactate synthase I/III small subunit: ilvN (REH70_12995).
2. (S)-2-Acetolactate <=> 3-Hydroxy-3-methyl-2-oxobutanoic acid (R05071, EC 1.1.1.86). Catalysed by ketol-acid reductoisomerase: ilvC (REH70_12990).
3. 3-Hydroxy-3-methyl-2-oxobutanoic acid => (R)-2,3-Dihydroxy-3-methylbutanoate. (R)-2,3-Dihydroxy-3-methylbutanoate + NADP+ <=> 3-Hydroxy-3-methyl-2-oxobutanoic acid + NADPH + H+ (R04440, EC 1.1.1.86). Catalysed by ketol-acid reductoisomerase: ilvC.
* Alternative to steps 2-3: (S)-2-Acetolactate => (R)-2,3-Dihydroxy-3-methylbutanoate. (R)-2,3-Dihydroxy-3-methylbutanoate + NADP+ <=> (S)-2-Acetolactate + NADPH + H+ (R04439, EC 1.1.1.86). Catalysed by ketol-acid reductoisomerase: ilvC.
4. (R)-2,3-Dihydroxy-3-methylbutanoate => 3-Methyl-2-oxobutanoic acid. (R)-2,3-Dihydroxy-3-methylbutanoate <=> 3-Methyl-2-oxobutanoic acid + H2O (R04441, EC 4.2.1.9). Catalysed by dihydroxy-acid dehydratase: ilvD (REH70_13510).
5. 3-Methyl-2-oxobutanoic acid <=> L-Valine. Reaction R01214.
6. New starting compound: 2-Oxobutanoate => (S)-2-Aceto-2-hydroxybutanoate. Pyruvate + 2-Oxobutanoate <=> (S)-2-Aceto-2-hydroxybutanoate + CO2 (R08648, EC 2.2.1.6). Catalysed by acetolactate synthase I/III small subunit: ilvN.
7. (S)-2-Aceto-2-hydroxybutanoate <=> (R)-3-Hydroxy-3-methyl-2-oxopentanoate (R05069, EC 1.1.1.86). Catalysed by ketol-acid reductoisomerase: ilvC.
8. (R)-3-Hydroxy-3-methyl-2-oxopentanoate => (R)-2,3-Dihydroxy-3-methylpentanoate. (R)-2,3-Dihydroxy-3-methylpentanoate + NADP+ <=> (R)-3-Hydroxy-3-methyl-2-oxopentanoate + NADPH + H+ (R05068, EC 1.1.1.86). Catalysed by ketol-acid reductoisomerase: ilvC.
9. (R)-2,3-Dihydroxy-3-methylpentanoate => (S)-3-Methyl-2-oxopentanoic acid. (R)-2,3-Dihydroxy-3-methylpentanoate <=> (S)-3-Methyl-2-oxopentanoic acid + H2O (R05070, EC 4.2.1.9). Catalysed by dihydroxy-acid dehydratase: ilvD.
10. (S)-3-Methyl-2-oxopentanoic acid <=> L-Isoleucine. Reaction R02199.

Further reactions:
* N-Acetyl-L-glutamate => N-Acetyl-L-glutamate 5-phosphate. ATP + N-Acetyl-L-glutamate <=> ADP + N-Acetyl-L-glutamate 5-phosphate (R02649, EC 2.7.2.8). Catalysed by acetylglutamate kinase: argB (REH70_13765).
* N-Acetyl-L-glutamate 5-phosphate => N-Acetyl-L-glutamate 5-semialdehyde. N-Acetyl-L-glutamate 5-semialdehyde + Orthophosphate + NADP+ <=> N-Acetyl-L-glutamate 5-phosphate + NADPH + H+ (R03443, EC 1.2.1.38). Catalysed by N-acetyl-gamma-glutamyl-phosphate reductase: argC (REH70_13775).
* (R)-2-Methylmalate => 2-Methylmaleate. (R)-2-Methylmalate <=> 2-Methylmaleate + H2O (R03896, EC 4.2.1.35). Catalysed by 3-isopropylmalate/(R)-2-methylmalate dehydratase small subunit: leuD (REH70_12785).
* 2-Methylmaleate => D-erythro-3-Methylmalate. 2-Methylmaleate + H2O <=> D-erythro-3-Methylmalate (R03898, EC 4.2.1.35). Catalysed by 3-isopropylmalate/(R)-2-methylmalate dehydratase small subunit: leuD.
* 3-Methyl-2-oxobutanoic acid + Acetyl-CoA => alpha-Isopropylmalate. alpha-Isopropylmalate + CoA <=> Acetyl-CoA + 3-Methyl-2-oxobutanoic acid + H2O (R01213, EC 2.3.3.13). Catalysed by 2-isopropylmalate synthase: leuA (REH70_12290), cimA (REH70_12965).
* alpha-Isopropylmalate => 2-Isopropylmaleate. alpha-Isopropylmalate <=> 2-Isopropylmaleate + H2O (R03968, EC 4.2.1.33). Catalysed by 3-isopropylmalate/(R)-2-methylmalate dehydratase small subunit: leuD.
* 2-Isopropylmaleate => (2R,3S)-3-Isopropylmalate. (2R,3S)-3-Isopropylmalate <=> 2-Isopropylmaleate + H2O (R04001, EC 4.2.1.33). Catalysed by 3-isopropylmalate/(R)-2-methylmalate dehydratase small subunit: leuD.
* 2-Oxoglutarate => Succinyl-CoA. 2-Oxoglutarate + CoA + NAD+ <=> Succinyl-CoA + CO2 + NADH + H+ (R08549, EC 1.2.1.105). Catalysed by dihydrolipoyl dehydrogenase: lpdA (REH70_11575).
* 2-Oxoadipate => Glutaryl-CoA. 2-Oxoadipate + CoA + NAD+ <=> Glutaryl-CoA + CO2 + NADH + H+ (R01933, EC 1.2.1.-). Catalysed by dihydrolipoyl dehydrogenase: lpdA.
* Pyruvate => Acetyl-CoA. Pyruvate + CoA + NAD+ <=> Acetyl-CoA + CO2 + NADH + H+ (R00209, EC 1.2.1.104). Catalysed by dihydrolipoyl dehydrogenase: lpdA.
* 3-Methyl-2-oxobutanoic acid => 2-Methylpropanoyl-CoA. 3-Methyl-2-oxobutanoic acid + CoA + NAD+ <=> 2-Methylpropanoyl-CoA + CO2 + NADH + H+ (R01210, EC 1.2.1.25). Catalysed by 2-oxoisovalerate dehydrogenase E1 component subunit alpha: pdhA (REH70_19670); dihydrolipoyl dehydrogenase: lpdA.
* (S)-3-Methyl-2-oxopentanoic acid => (S)-2-Methylbutanoyl-CoA. (S)-3-Methyl-2-oxopentanoic acid + CoA + NAD+ <=> (S)-2-Methylbutanoyl-CoA + CO2 + NADH + H+ (R03171, EC 1.2.1.25). Catalysed by 2-oxoisovalerate dehydrogenase E1 component subunit alpha: pdhA; dihydrolipoyl dehydrogenase: lpdA.
* alpha-Isopropylmalate => (2R,3S)-3-Isopropylmalate. (2R,3S)-3-Isopropylmalate <=> alpha-Isopropylmalate (R10170, EC 4.2.1.33). Catalysed by 3-isopropylmalate/(R)-2-methylmalate dehydratase small subunit: leuD.
* 4-Methyl-2-oxopentanoate => 3-Methylbutanoyl-CoA. 4-Methyl-2-oxopentanoate + CoA + NAD+ <=> 3-Methylbutanoyl-CoA + CO2 + NADH + H+ (R01651, EC 1.2.1.25). Catalysed by 2-oxoisovalerate dehydrogenase E1 component subunit alpha: pdhA; dihydrolipoyl dehydrogenase: lpdA.
